Glycolysis / Gluconeogenesis in an organism or community that the file does not name
Subsystem of E. coli iJR904 (bioasp/meneco-pp), a genome-scale metabolic model of an organism or community that the file does not name. It holds 17 reactions.
The model file names no subsystems; reactions are grouped by the subsystem or pathway that their identifiers have in BiGG, VMH, KEGG or MetaCyc, so a group may be only a fragment of its pathway.

reaction | equation | compartment | EC | gene rule | PMID
Glucose-1-phosphatase | D-Glucose 1-phosphate + H2O => glc-D + Phosphate | periplasm | 3.1.3.10 | - | -
Hexokinase (D-glucose:ATP) | ATP C10H12N5O13P3 + glc-D => ADP C10H12N5O10P2 + H+ + D-Glucose 6-phosphate | cytosol | 2.7.1.1, 2.7.1.2 | - | -
Glucose-6-phosphate isomerase | D-Glucose 6-phosphate <=> D-Fructose 6-phosphate | cytosol | 5.3.1.9 | - | -
Fructose 6-phosphate aldolase | D-Fructose 6-phosphate <=> Glyceraldehyde 3-phosphate + Dihydroxyacetone | cytosol | 4.1.2 | - | -
Fructose-bisphosphate aldolase | D-Fructose 1,6-bisphosphate <=> Glyceraldehyde 3-phosphate + Dihydroxyacetone phosphate | cytosol | 4.1.2.13 | - | -
Triose-phosphate isomerase | Dihydroxyacetone phosphate <=> Glyceraldehyde 3-phosphate | cytosol | 5.3.1.1 | - | -
Phosphofructokinase | ATP C10H12N5O13P3 + D-Fructose 6-phosphate => ADP C10H12N5O10P2 + H+ + D-Fructose 1,6-bisphosphate | cytosol | 2.7.1.11 | - | -
Fructose-bisphosphatase | D-Fructose 1,6-bisphosphate + H2O => Phosphate + D-Fructose 6-phosphate | cytosol | 3.1.3.11 | - | -
Pyruvate dehydrogenase | Coenzyme A + Nicotinamide adenine dinucleotide + Pyruvate => CO2 + Acetyl-CoA + Nicotinamide adenine dinucleotide - reduced | cytosol | 1.2.1, 1.2.1.51, 1.2.4.1 | - | -
Phosphoglycerate mutase | D-Glycerate 2-phosphate <=> 3-Phospho-D-glycerate | cytosol | 5.4.2.1, 5.4.2.11, 5.4.2.12 | - | -
Phosphoglycerate kinase | 3-Phospho-D-glycerate + ATP C10H12N5O13P3 <=> ADP C10H12N5O10P2 + 3-Phospho-D-glyceroyl phosphate | cytosol | 2.7.2.3 | - | -
Phosphoenolpyruvate synthase | ATP C10H12N5O13P3 + H2O + Pyruvate => Phosphoenolpyruvate + 2 H+ + Phosphate + AMP C10H12N5O7P | cytosol | 2.7.9.2 | - | -
1,4-alpha-glucan branching enzyme (glycogen -> bglycogen) | Glycogen C6H10O5 => Branching glycogen | cytosol | 2.4.1.18 | - | -
Glycogen phosphorylase | Branching glycogen + Phosphate => D-Glucose 1-phosphate | cytosol | 2.4.1.1 | - | -
Glucose-1-phosphate adenylyltransferase | ATP C10H12N5O13P3 + D-Glucose 1-phosphate + H+ => ADPglucose C16H23N5O15P2 + Diphosphate | cytosol | 2.7.7.27 | - | -
Glycogen synthase (ADPGlc) | ADPglucose C16H23N5O15P2 => Glycogen C6H10O5 + ADP C10H12N5O10P2 + H+ | cytosol | 2.4.1.21 | - | -
Glycogen debranching enzyme (bglycogen -> glycogen) | Branching glycogen => Glycogen C6H10O5 | cytosol | 2.4.1.18 | - | -